A KEGG organism pathway
Organism: Pseudomonas glycinae (Prokaryotes > Bacteria > other Gammaproteobacteria > Pseudomonas) (part 8 of 10)
Projected from a reference pathway through KEGG orthologs, so not all of it need apply to this organism.

[Further reactions]
  Itaconate <=> Itaconyl-CoA. ATP + Itaconate + CoA <=> ADP + Orthophosphate + Itaconyl-CoA (R02404, EC 6.2.1.5). Catalysed by succinyl-CoA synthetase alpha subunit: AWU82_01050; succinyl-CoA synthetase beta subunit: AWU82_01045.
  GTP <=> GMP. GTP + H2O <=> GMP + Diphosphate (R00426, EC 3.6.1.9). Catalysed by nucleoside triphosphate diphosphatase: AWU82_25070.
  GTP <=> Guanosine 3'-diphosphate 5'-triphosphate. ATP + GTP <=> AMP + Guanosine 3'-diphosphate 5'-triphosphate (R00429, EC 2.7.6.5). Catalysed by GTP pyrophosphokinase: AWU82_25075; GTP diphosphokinase / guanosine-3',5'-bis(diphosphate) 3'-diphosphatase: AWU82_07200.
  Guanosine 3'-diphosphate 5'-triphosphate <=> Guanosine 3',5'-bis(diphosphate). Guanosine 3'-diphosphate 5'-triphosphate + H2O <=> Guanosine 3',5'-bis(diphosphate) + Orthophosphate (R03409, EC 3.6.1.11, 3.6.1.40). Catalysed by exopolyphosphatase / guanosine-5'-triphosphate,3'-diphosphate pyrophosphatase: ppx (AWU82_07555).
  Guanosine 3',5'-bis(diphosphate) <=> GDP. Guanosine 3',5'-bis(diphosphate) + H2O <=> GDP + Diphosphate (R00336, EC 3.1.7.2). Catalysed by GTP diphosphokinase / guanosine-3',5'-bis(diphosphate) 3'-diphosphatase: AWU82_07200.
  GDP <=> GTP. GTP + Pyruvate <=> GDP + Phosphoenolpyruvate (R00430, EC 2.7.1.40). Catalysed by pyruvate kinase: pyk.
  GTP <=> 3',5'-Cyclic GMP. GTP <=> 3',5'-Cyclic GMP + Diphosphate (R00434, EC 4.6.1.1). Catalysed by adenylate cyclase, class 1: AWU82_07400.
  Guanine <=> GMP. GMP + Diphosphate <=> Guanine + 5-Phospho-alpha-D-ribose 1-diphosphate (R01229, EC 2.4.2.22, 2.4.2.8). Catalysed by hypoxanthine phosphoribosyltransferase: AWU82_27760; xanthine phosphoribosyltransferase: AWU82_05380.
  Xanthine <=> Xanthosine 5'-phosphate. Xanthosine 5'-phosphate + Diphosphate <=> Xanthine + 5-Phospho-alpha-D-ribose 1-diphosphate (R02142, EC 2.4.2.22, 2.4.2.8). Catalysed by hypoxanthine phosphoribosyltransferase: AWU82_27760; xanthine phosphoribosyltransferase: AWU82_05380.
  Xanthosine 5'-phosphate <=> Xanthosine. Xanthosine 5'-phosphate + H2O <=> Xanthosine + Orthophosphate (R02719, EC 3.1.3.5). Catalysed by 5'-nucleotidase: AWU82_24050; 5'/3'-nucleotidase: AWU82_03790.
  Xanthosine <=> Xanthine. Xanthosine + Orthophosphate <=> Xanthine + alpha-D-Ribose 1-phosphate (R02297, EC 2.4.2.1). Catalysed by purine/pyrimidine-nucleoside phosphorylase: AWU82_23785.
  dGTP <=> dGMP. dGTP + H2O <=> dGMP + Diphosphate (R01855, EC 3.6.1.-). Catalysed by XTP/dITP diphosphohydrolase: rdgB (AWU82_08225).
  dGTP <=> Deoxyguanosine. dGTP + H2O <=> Deoxyguanosine + Triphosphate (R01856, EC 3.1.5.1). Catalysed by dGTPase: AWU82_23890.
  Deoxyguanosine <=> dGMP. dGMP + H2O <=> Deoxyguanosine + Orthophosphate (R01968, EC 3.1.3.5). Catalysed by 5'-nucleotidase: AWU82_24050; 5'/3'-nucleotidase: AWU82_03790.
  Dihydrofolate <=> Folate. Dihydrofolate + NAD+ <=> Folate + NADH + H+ (R02235, EC 1.5.1.3). Catalysed by dihydrofolate reductase: AWU82_08045.
  Folate <=> Tetrahydrofolate. Tetrahydrofolate + 2 NAD+ <=> Folate + 2 NADH + 2 H+ (R00937, EC 1.5.1.3). Catalysed by dihydrofolate reductase: AWU82_08045.
  Tetrahydrofolate <=> 10-Formyltetrahydrofolate. 10-Formyltetrahydrofolate + H2O <=> Formate + Tetrahydrofolate (R00944, EC 3.5.1.10). Catalysed by formyltetrahydrofolate deformylase: purU (AWU82_08880), purU (AWU82_26170).
  Folinic acid <=> 5,10-Methenyltetrahydrofolate. ATP + Folinic acid + H+ <=> ADP + Orthophosphate + 5,10-Methenyltetrahydrofolate (R02301, EC 6.3.3.2). Catalysed by 5-formyltetrahydrofolate cyclo-ligase: AWU82_07655.
  Tetrahydrofolate <=> 10-Formyltetrahydrofolate. L-Methionyl-tRNA + 10-Formyltetrahydrofolate <=> Tetrahydrofolate + N-Formylmethionyl-tRNA (R03940, EC 2.1.2.9). Catalysed by methionyl-tRNA formyltransferase: AWU82_06315.
  Tetrahydrofolate <=> 5,10-Methenyltetrahydrofolate. 5'-Phosphoribosylglycinamide + 5,10-Methenyltetrahydrofolate + H2O <=> 5'-Phosphoribosyl-N-formylglycinamide + Tetrahydrofolate (R04326, EC 2.1.2.2). Catalysed by phosphoribosylglycinamide formyltransferase 1: AWU82_01120.
  Folate <=> Tetrahydrofolate. Tetrahydrofolate + 2 NADP+ <=> Folate + 2 NADPH + 2 H+ (R00940, EC 1.5.1.3). Catalysed by dihydrofolate reductase: AWU82_08045.
  Dihydrofolate <=> Folate. Dihydrofolate + NADP+ <=> Folate + NADPH + H+ (R02236, EC 1.5.1.3). Catalysed by dihydrofolate reductase: AWU82_08045.
  Thiosulfate <=> Sulfite. Thiosulfate + Cyanide ion <=> Sulfite + Thiocyanate (R01931, EC 2.8.1.1). Catalysed by thiosulfate/3-mercaptopyruvate sulfurtransferase: AWU82_04215, AWU82_08135; thiosulfate sulfurtransferase: AWU82_09190.
  P1,P4-Bis(5'-adenosyl)tetraphosphate <=> ADP. P1,P4-Bis(5'-adenosyl)tetraphosphate + H2O <=> 2 ADP (R00125, EC 3.6.1.41). Catalysed by bis(5'-nucleosyl)-tetraphosphatase (symmetrical): AWU82_09195.
  AMP <=> Adenine. AMP + H2O <=> Adenine + D-Ribose 5-phosphate (R00182, EC 3.2.2.4). Catalysed by AMP nucleosidase: amn (AWU82_16845); pyrimidine/purine-5'-nucleotide nucleosidase: AWU82_05555.
  Adenosine <=> Adenine. Adenosine + Orthophosphate <=> Adenine + alpha-D-Ribose 1-phosphate (R01561, EC 2.4.2.1). Catalysed by purine-nucleoside/S-methyl-5'-thioadenosine phosphorylase / adenosine deaminase: AWU82_16325; purine/pyrimidine-nucleoside phosphorylase: AWU82_23785.
  AMP <=> Adenine. AMP + Diphosphate <=> Adenine + 5-Phospho-alpha-D-ribose 1-diphosphate (R00190, EC 2.4.2.7). Catalysed by adenine phosphoribosyltransferase: AWU82_02015.
  ATP <=> AMP. ATP + H2O <=> AMP + Diphosphate (R00087, EC 3.6.1.9). Catalysed by nucleoside triphosphate diphosphatase: AWU82_25070.
  ATP <=> 3',5'-Cyclic AMP. ATP <=> 3',5'-Cyclic AMP + Diphosphate (R00089, EC 4.6.1.1). Catalysed by adenylate cyclase, class 1: AWU82_07400.
  3',5'-Cyclic AMP <=> AMP. 3',5'-Cyclic AMP + H2O <=> AMP (R00191, EC 3.1.4.53). Catalysed by 3',5'-cyclic-AMP phosphodiesterase: AWU82_22325.
  dATP <=> dADP. dATP + Pyruvate <=> dADP + Phosphoenolpyruvate (R01138, EC 2.7.1.40). Catalysed by pyruvate kinase: pyk.
  dADP <=> dAMP. ATP + dAMP <=> ADP + dADP (R01547, EC 2.7.4.3). Catalysed by adenylate kinase: AWU82_03355.
  dAMP <=> Deoxyadenosine. dAMP + H2O <=> Deoxyadenosine + Orthophosphate (R02088, EC 3.1.3.5). Catalysed by 5'-nucleotidase: AWU82_24050; 5'/3'-nucleotidase: AWU82_03790.
  Dimethyl sulfone <=> Methanesulfonic acid. Dimethyl sulfone + 2 Reduced FMN + 2 Oxygen <=> Methanesulfonic acid + Formaldehyde + 2 FMN + 2 H2O (R10203, EC 1.14.14.35). Catalysed by dimethylsulfone monooxygenase: sfnG (AWU82_13215).
  Methanesulfonic acid <=> Sulfite. Methanesulfonic acid + Reduced FMN + Oxygen <=> FMN + Sulfite + H2O + Formaldehyde (R10206, EC 1.14.14.34, 1.14.14.5). Catalysed by FMN reductase: msuE (AWU82_00165), AWU82_07775; alkanesulfonate monooxygenase: ssuD (AWU82_00170), ssuD (AWU82_07785).
  L-Methionine <=> L-Methionine S-oxide. L-Methionine + Thioredoxin disulfide + H2O <=> L-Methionine S-oxide + Thioredoxin (R02025, EC 1.8.4.14). Catalysed by L-methionine (R)-S-oxide reductase: AWU82_23910.
  Cob(I)yrinate a,c diamide <=> Adenosyl cobyrinate a,c diamide. Cob(I)yrinate a,c diamide + ATP <=> Adenosyl cobyrinate a,c diamide + Triphosphate (R05220, EC 2.5.1.17). Catalysed by cob(I)alamin adenosyltransferase: AWU82_26115; cob(I)alamin adenosyltransferase: cobO.
  1-(5'-Phosphoribosyl)-5-amino-4-imidazolecarboxamide <=> 5-Amino-4-imidazolecarboxyamide. 1-(5'-Phosphoribosyl)-5-amino-4-imidazolecarboxamide + Diphosphate <=> 5-Amino-4-imidazolecarboxyamide + 5-Phospho-alpha-D-ribose 1-diphosphate (R04378, EC 2.4.2.7). Catalysed by adenine phosphoribosyltransferase: AWU82_02015.
  Hypoxanthine <=> Adenine. Adenine + H2O <=> Hypoxanthine + Ammonia (R01244, EC 3.5.4.2). Catalysed by adenine deaminase: AWU82_05085.
  IMP <=> Hypoxanthine. IMP + Diphosphate <=> Hypoxanthine + 5-Phospho-alpha-D-ribose 1-diphosphate (R01132, EC 2.4.2.8). Catalysed by hypoxanthine phosphoribosyltransferase: AWU82_27760.
  Dimethylallyl diphosphate <=> tRNA containing 6-isopentenyladenosine. Dimethylallyl diphosphate + tRNA adenine <=> Diphosphate + tRNA containing 6-isopentenyladenosine (R01122, EC 2.5.1.75). Catalysed by tRNA dimethylallyltransferase: AWU82_04310.
  3-Methyl-2-oxobutanoic acid <=> L-Valine. L-Valine + Pyruvate <=> 3-Methyl-2-oxobutanoic acid + L-Alanine (R01215, EC 2.6.1.66). Catalysed by alanine-synthesizing transaminase: AWU82_23940.
  3-Methyl-2-oxobutanoic acid <=> L-Valine. L-Valine + H2O + NAD+ <=> 3-Methyl-2-oxobutanoic acid + Ammonia + NADH + H+ (R01434, EC 1.4.1.9). Catalysed by leucine dehydrogenase: AWU82_19290.
  3-Methyl-2-oxobutanoic acid <=> [Dihydrolipoyllysine-residue (2-methylpropanoyl)transferase] S-(2-methylpropanoyl)dihydrolipoyllysine. 3-Methyl-2-oxobutanoic acid + Enzyme N6-(lipoyl)lysine <=> [Dihydrolipoyllysine-residue (2-methylpropanoyl)transferase] S-(2-methylpropanoyl)dihydrolipoyllysine + CO2 (R01701, EC 1.2.4.4). Catalysed by 2-oxoisovalerate dehydrogenase E1 component subunit alpha: AWU82_09950; 2-oxoisovalerate dehydrogenase E1 component subunit beta: AWU82_09955.
  2-Oxobutanoate <=> 2-(alpha-Hydroxypropyl)thiamine diphosphate. 2-Oxobutanoate + Thiamin diphosphate <=> 2-(alpha-Hydroxypropyl)thiamine diphosphate + CO2 (R10996, EC 1.2.4.4). Catalysed by 2-oxoisovalerate dehydrogenase E1 component subunit alpha: AWU82_09950; 2-oxoisovalerate dehydrogenase E1 component subunit beta: AWU82_09955.
  2-(alpha-Hydroxypropyl)thiamine diphosphate <=> Enzyme N6-(S-propyldihydrolipoyl)lysine. 2-(alpha-Hydroxypropyl)thiamine diphosphate + Enzyme N6-(lipoyl)lysine <=> Enzyme N6-(S-propyldihydrolipoyl)lysine + Thiamin diphosphate (R10997, EC 1.2.4.4). Catalysed by 2-oxoisovalerate dehydrogenase E1 component subunit alpha: AWU82_09950; 2-oxoisovalerate dehydrogenase E1 component subunit beta: AWU82_09955.
  (S)-3-Methyl-2-oxopentanoic acid <=> L-Isoleucine. L-Isoleucine + NAD+ + H2O <=> (S)-3-Methyl-2-oxopentanoic acid + Ammonia + NADH + H+ (R02196, EC 1.4.1.9). Catalysed by leucine dehydrogenase: AWU82_19290.
  (S)-3-Methyl-2-oxopentanoic acid <=> [Dihydrolipoyllysine-residue (2-methylpropanoyl)transferase] S-(2-methylbutanoyl)dihydrolipoyllysine. (S)-3-Methyl-2-oxopentanoic acid + Enzyme N6-(lipoyl)lysine <=> [Dihydrolipoyllysine-residue (2-methylpropanoyl)transferase] S-(2-methylbutanoyl)dihydrolipoyllysine + CO2 (R04225, EC 1.2.4.4). Catalysed by 2-oxoisovalerate dehydrogenase E1 component subunit alpha: AWU82_09950; 2-oxoisovalerate dehydrogenase E1 component subunit beta: AWU82_09955.
  (S)-2-Methylbutanoyl-CoA <=> [Dihydrolipoyllysine-residue (2-methylpropanoyl)transferase] S-(2-methylbutanoyl)dihydrolipoyllysine. (S)-2-Methylbutanoyl-CoA + Enzyme N6-(dihydrolipoyl)lysine <=> CoA + [Dihydrolipoyllysine-residue (2-methylpropanoyl)transferase] S-(2-methylbutanoyl)dihydrolipoyllysine (R03174, EC 2.3.1.168). Catalysed by 2-oxoisovalerate dehydrogenase E2 component (dihydrolipoyl transacylase): AWU82_09960.
  alpha-D-Glucose <=> D-Fructose (R00878, EC 5.3.1.5). Catalysed by xylose isomerase: xylA (AWU82_15550).
  D-Fructose <=> D-Fructose 6-phosphate. ATP + D-Fructose <=> ADP + D-Fructose 6-phosphate (R00760, EC 2.7.1.4). Catalysed by fructokinase: AWU82_14040.
  D-Fructose 1-phosphate <=> Glycerone phosphate. D-Fructose 1-phosphate <=> Glycerone phosphate + D-Glyceraldehyde (R02568, EC 4.1.2.13). Catalysed by fructose-bisphosphate aldolase, class II: fba.
  D-Fructose 1-phosphate <=> D-Fructose 1,6-bisphosphate. ATP + D-Fructose 1-phosphate <=> ADP + D-Fructose 1,6-bisphosphate (R13203, EC 2.7.1.56). Catalysed by 1-phosphofructokinase: pfkB (AWU82_19900).
  D-Fructose <=> D-Fructose 1-phosphate. Protein N(pi)-phospho-L-histidine + D-Fructose <=> Protein histidine + D-Fructose 1-phosphate (R03232, EC 2.7.1.202). Catalysed by fructose PTS system EIIBC or EIIC component: AWU82_19895.
  alpha-D-Glucose <=> beta-D-Glucose (R01602, EC 5.1.3.3). Catalysed by aldose 1-epimerase: AWU82_11130.
  beta-D-Glucose <=> beta-D-Glucose 6-phosphate. ATP + beta-D-Glucose <=> ADP + beta-D-Glucose 6-phosphate (R01600, EC 2.7.1.2). Catalysed by glucokinase: AWU82_25865.
  CTP <=> CMP. CTP + H2O <=> CMP + Diphosphate (R00515, EC 3.6.1.9, 3.6.1.-). Catalysed by nucleoside triphosphate diphosphatase: AWU82_25070; nucleoside triphosphate pyrophosphatase: AWU82_19660.
  CMP <=> Cytosine. CMP + H2O <=> Cytosine + D-Ribose 5-phosphate (R00510, EC 3.2.2.10). Catalysed by pyrimidine/purine-5'-nucleotide nucleosidase: AWU82_05555.
  CMP <=> Cytidine. CMP + H2O <=> Cytidine + Orthophosphate (R00511, EC 3.1.3.5). Catalysed by 5'-nucleotidase: AWU82_24050; 5'/3'-nucleotidase: AWU82_03790.
  Uracil <=> Cytosine. Cytosine + H2O <=> Uracil + Ammonia (R00974, EC 3.5.4.1). Catalysed by cytosine/creatinine deaminase: AWU82_11350.
  Cytidine <=> Cytosine. Cytidine + Orthophosphate <=> Cytosine + alpha-D-Ribose 1-phosphate (R02296, EC 2.4.2.2). Catalysed by purine/pyrimidine-nucleoside phosphorylase: AWU82_23785.
  CDP <=> CMP. ATP + CMP <=> ADP + CDP (R00512, EC 2.7.4.25). Catalysed by CMP/dCMP kinase: AWU82_24340.
  dCTP <=> dUTP. dCTP + H2O <=> dUTP + Ammonia (R02325, EC 3.5.4.13). Catalysed by dCTP deaminase: AWU82_22375.
  dUDP <=> dUMP. ATP + dUMP <=> ADP + dUDP (R02098, EC 2.7.4.9). Catalysed by dTMP kinase: AWU82_24720.
  D-Serine <=> Pyruvate. D-Serine <=> Pyruvate + Ammonia (R00221, EC 4.3.1.18). Catalysed by D-serine dehydratase: AWU82_12775.
  L-Serine <=> Dehydroalanine. L-Serine <=> Dehydroalanine + H2O (R00590, EC 4.3.1.17). Catalysed by L-serine dehydratase: AWU82_08695, AWU82_19265, AWU82_25960.
  L-Serine <=> L-Cysteine. L-Serine + Hydrogen sulfide <=> L-Cysteine + H2O (R00891, EC 4.2.1.22). Catalysed by cystathionine beta-synthase: AWU82_09560.
  L-Serine <=> 5,10-Methylenetetrahydromethanopterin. L-Serine + 5,6,7,8-Tetrahydromethanopterin <=> 5,10-Methylenetetrahydromethanopterin + Glycine + H2O (R09099, EC 2.1.2.1). Catalysed by glycine hydroxymethyltransferase: glyA.
  D-Glycerate <=> 2-Hydroxy-3-oxopropanoate. D-Glycerate + NAD+ <=> 2-Hydroxy-3-oxopropanoate + NADH + H+ (R01745, EC 1.1.1.60). Catalysed by 2-hydroxy-3-oxopropionate reductase: AWU82_00930.
  D-Glycerate <=> 2-Hydroxy-3-oxopropanoate. D-Glycerate + NADP+ <=> 2-Hydroxy-3-oxopropanoate + NADPH + H+ (R01747, EC 1.1.1.60). Catalysed by 2-hydroxy-3-oxopropionate reductase: AWU82_00930.
  Chitin <=> N-Acetyl-D-glucosamine. Chitin + H2O <=> N-Acetyl-D-glucosamine + Chitin (R01206, EC 3.2.1.14). Catalysed by chitinase: AWU82_10275.
  N-Acetyl-D-glucosamine <=> N-Acetyl-alpha-D-glucosamine 1-phosphate. N-Acetyl-D-glucosamine + ATP <=> N-Acetyl-alpha-D-glucosamine 1-phosphate + ADP (R08968, EC 2.7.1.162, 2.7.1.-). Catalysed by N-acetylmuramate 1-kinase: AWU82_09225.
  Chitin <=> Chitobiose. Chitin + H2O <=> Chitobiose + Chitin (R02334, EC 3.2.1.14). Catalysed by chitinase: AWU82_10275.
  Chitobiose <=> N-Acetyl-D-glucosamine. Chitobiose + H2O <=> 2 N-Acetyl-D-glucosamine (R00022, EC 3.2.1.52). Catalysed by beta-N-acetylhexosaminidase: AWU82_11975.
  Uroporphyrinogen I <=> Coproporphyrinogen I. Uroporphyrinogen I <=> Coproporphyrinogen I + 4 CO2 (R04972, EC 4.1.1.37). Catalysed by uroporphyrinogen decarboxylase: AWU82_21920.
  Protoporphyrin <=> Magnesium protoporphyrin. ATP + Protoporphyrin + Magnesium cation + H2O <=> ADP + Orthophosphate + Magnesium protoporphyrin + 2 H+ (R03877, EC 6.6.1.1). Catalysed by magnesium chelatase subunit I: AWU82_12720.
  Heme <=> Heme O. Heme + H2O + trans,trans-Farnesyl diphosphate <=> Heme O + Diphosphate (R07411, EC 2.5.1.141). Catalysed by heme o synthase: AWU82_06060, AWU82_27350.
  Heme O <=> Heme A. Heme O + H2O + 2 Acceptor <=> Heme A + 2 Reduced acceptor (R07412, EC 1.17.99.9). Catalysed by heme a synthase: AWU82_06055.
  Hydroxyproline <=> L-1-Pyrroline-3-hydroxy-5-carboxylate. Hydroxyproline + NAD+ <=> L-1-Pyrroline-3-hydroxy-5-carboxylate + NADH + H+ (R03291, EC 1.5.1.2). Catalysed by pyrroline-5-carboxylate reductase: AWU82_08255.
  Hydroxyproline <=> L-1-Pyrroline-3-hydroxy-5-carboxylate. Hydroxyproline + NADP+ <=> L-1-Pyrroline-3-hydroxy-5-carboxylate + NADPH + H+ (R03293, EC 1.5.1.2). Catalysed by pyrroline-5-carboxylate reductase: AWU82_08255.
  alpha-D-Ribose 1-phosphate <=> D-Ribose 5-phosphate (R01057, EC 5.4.2.2). Catalysed by phosphoglucomutase: AWU82_13845; phosphomannomutase / phosphoglucomutase: AWU82_07255.
  UMP <=> UTP. UTP + H2O <=> UMP + Diphosphate (R00662, EC 3.6.1.9, 3.6.1.-). Catalysed by nucleoside triphosphate diphosphatase: AWU82_25070; nucleoside triphosphate pyrophosphatase: AWU82_19660; UTP pyrophosphatase: AWU82_08595.
  UMP <=> Uridine. UMP + H2O <=> Uridine + Orthophosphate (R00963, EC 3.1.3.5). Catalysed by 5'-nucleotidase: AWU82_24050; 5'/3'-nucleotidase: AWU82_03790.
  UMP <=> Uracil. UMP + Diphosphate <=> Uracil + 5-Phospho-alpha-D-ribose 1-diphosphate (R00966, EC 2.4.2.9). Catalysed by uracil phosphoribosyltransferase: AWU82_27765; pyrimidine operon attenuation protein / uracil phosphoribosyltransferase: AWU82_08290.
  UMP <=> Uracil. UMP + H2O <=> Uracil + D-Ribose 5-phosphate (R12955, EC 3.2.2.10). Catalysed by pyrimidine/purine-5'-nucleotide nucleosidase: AWU82_05555.
  Riboflavin <=> FMN. FMN + H2O <=> Riboflavin + Orthophosphate (R00548, EC 3.1.3.102). Catalysed by FMN hydrolase / 5-amino-6-(5-phospho-D-ribitylamino)uracil phosphatase: AWU82_07365.
  Thiamin diphosphate <=> Thiamin monophosphate. Thiamin diphosphate + H2O <=> Thiamin monophosphate + Orthophosphate (R00615, EC 3.6.1.-). Catalysed by ribosome biogenesis GTPase / thiamine phosphate phosphatase: AWU82_04250.
  Thiamin diphosphate <=> Thiamin triphosphate. Thiamin diphosphate + ADP <=> Thiamin triphosphate + AMP (R11319, EC 2.7.4.3). Catalysed by adenylate kinase: AWU82_03355.
  1-Phosphatidyl-D-myo-inositol <=> Inositol 1-phosphate. 1-Phosphatidyl-D-myo-inositol + H2O <=> Inositol 1-phosphate + 1,2-Diacyl-sn-glycerol (R03332, EC 4.6.1.13). Catalysed by 1-phosphatidylinositol phosphodiesterase: AWU82_14000.
  Inositol 1-phosphate <=> myo-Inositol. Inositol 1-phosphate + H2O <=> myo-Inositol + Orthophosphate (R01185, EC 3.1.3.25). Catalysed by myo-inositol-1(or 4)-monophosphatase: AWU82_27170.
  Triacylated phosphatidyl-myo-inositol dimannoside <=> Triacylated phosphatidyl-myo-inositol trimannoside. GDP-D-mannose + Triacylated phosphatidyl-myo-inositol dimannoside <=> GDP + Triacylated phosphatidyl-myo-inositol trimannoside (R11994, EC 2.4.1.-). Catalysed by alpha-1,6-mannosyltransferase: AWU82_26155.
  Menaquinone <=> Menaquinol. Menaquinone + H+ + NADH <=> Menaquinol + NAD+ (R02964, EC 1.6.5.2). Catalysed by NAD(P)H dehydrogenase (quinone): AWU82_10145, AWU82_20255; NAD(P)H dehydrogenase (quinone): AWU82_02830, AWU82_25135.
  4-Hydroxybenzoate <=> 3,4-Dihydroxybenzoate. 4-Hydroxybenzoate + Oxygen + NADPH + H+ <=> 3,4-Dihydroxybenzoate + NADP+ + H2O (R01298, EC 1.14.13.2). Catalysed by p-hydroxybenzoate 3-monooxygenase: pobA (AWU82_26405).
  2-Polyprenyl-6-methoxyphenol <=> 2-Polyprenyl-6-methoxy-1,4-benzoquinone. 2-Polyprenyl-6-methoxyphenol + Oxygen <=> 2-Polyprenyl-6-methoxy-1,4-benzoquinone + H2O (R08773, EC 1.14.13.-). Catalysed by 2-octaprenyl-6-methoxyphenol hydroxylase: AWU82_07685.
  2-Polyprenyl-6-methoxy-1,4-benzoquinone <=> 2-Polyprenyl-3-methyl-6-methoxy-1,4-benzoquinone. 2-Polyprenyl-6-methoxy-1,4-benzoquinone + S-Adenosyl-L-methionine <=> 2-Polyprenyl-3-methyl-6-methoxy-1,4-benzoquinone + S-Adenosyl-L-homocysteine (R08774). Catalysed by demethylmenaquinone methyltransferase / 2-methoxy-6-polyprenyl-1,4-benzoquinol methylase: AWU82_21780.
  2-Polyprenyl-3-methyl-6-methoxy-1,4-benzoquinone <=> 2-Polyprenyl-3-methyl-5-hydroxy-6-methoxy-1,4-benzoquinone. 2-Polyprenyl-3-methyl-6-methoxy-1,4-benzoquinone + Reduced acceptor + Oxygen <=> 2-Polyprenyl-3-methyl-5-hydroxy-6-methoxy-1,4-benzoquinone + Acceptor + H2O (R08775, EC 1.14.13.-). Catalysed by 3-demethoxyubiquinol 3-hydroxylase: AWU82_09335.
  Links Ubiquinol and Ubiquinone. 2 Ubiquinol + Oxygen + 4 H+ <=> 2 Ubiquinone + 2 H2O + 4 H+ (R11325, EC 7.1.1.7). Catalysed by cytochrome bd ubiquinol oxidase subunit I: AWU82_09730, AWU82_16610; cytochrome bd ubiquinol oxidase subunit II: cydB (AWU82_09725), cydB (AWU82_16605).
  Links Ubiquinol and Ubiquinone. 2 Ubiquinol + Oxygen + 8 H+ <=> 2 Ubiquinone + 2 H2O + 8 H+ (R11335, EC 7.1.1.3). Catalysed by cytochrome o ubiquinol oxidase subunit II: cyoA (AWU82_27370); cytochrome o ubiquinol oxidase subunit I: cyoB (AWU82_27365).
  meso-2,6-Diaminoheptanedioate <=> UDP-N-acetylmuramoyl-L-alanyl-gamma-D-glutamyl-meso-2,6-diaminopimelate. ATP + UDP-N-acetylmuramoyl-L-alanyl-D-glutamate + meso-2,6-Diaminoheptanedioate <=> ADP + Orthophosphate + UDP-N-acetylmuramoyl-L-alanyl-gamma-D-glutamyl-meso-2,6-diaminopimelate (R02788, EC 6.3.2.13). Catalysed by UDP-N-acetylmuramoyl-L-alanyl-D-glutamate--2,6-diaminopimelate ligase: AWU82_27515.
  UDP-N-acetylmuramoyl-L-alanyl-gamma-D-glutamyl-meso-2,6-diaminopimelate <=> UDP-N-acetylmuramoyl-L-alanyl-D-glutamyl-6-carboxy-L-lysyl-D-alanyl-D-alanine. ATP + UDP-N-acetylmuramoyl-L-alanyl-gamma-D-glutamyl-meso-2,6-diaminopimelate + D-Alanyl-D-alanine <=> ADP + Orthophosphate + UDP-N-acetylmuramoyl-L-alanyl-D-glutamyl-6-carboxy-L-lysyl-D-alanyl-D-alanine (R04617, EC 6.3.2.10). Catalysed by UDP-N-acetylmuramoyl-tripeptide--D-alanyl-D-alanine ligase: AWU82_27510.
  UDP-N-acetylmuramoyl-L-alanyl-D-glutamyl-6-carboxy-L-lysyl-D-alanyl-D-alanine <=> Undecaprenyl-diphospho-N-acetylmuramoyl-L-alanyl-D-glutamyl-meso-2,6-diaminopimeloyl-D-alanyl-D-alanine. UDP-N-acetylmuramoyl-L-alanyl-D-glutamyl-6-carboxy-L-lysyl-D-alanyl-D-alanine + di-trans,poly-cis-Undecaprenyl phosphate <=> UMP + Undecaprenyl-diphospho-N-acetylmuramoyl-L-alanyl-D-glutamyl-meso-2,6-diaminopimeloyl-D-alanyl-D-alanine (R05630, EC 2.7.8.13). Catalysed by phospho-N-acetylmuramoyl-pentapeptide-transferase: AWU82_27505.
  Undecaprenyl-diphospho-N-acetylmuramoyl-L-alanyl-D-glutamyl-meso-2,6-diaminopimeloyl-D-alanyl-D-alanine <=> Undecaprenyl-diphospho-N-acetylmuramoyl-(N-acetylglucosamine)-L-alanyl-D-glutamyl-meso-2,6-diaminopimeloyl-D-alanyl-D-alanine. Undecaprenyl-diphospho-N-acetylmuramoyl-L-alanyl-D-glutamyl-meso-2,6-diaminopimeloyl-D-alanyl-D-alanine + UDP-N-acetyl-alpha-D-glucosamine <=> Undecaprenyl-diphospho-N-acetylmuramoyl-(N-acetylglucosamine)-L-alanyl-D-glutamyl-meso-2,6-diaminopimeloyl-D-alanyl-D-alanine + UDP (R05032, EC 2.4.1.227). Catalysed by UDP-N-acetylglucosamine--N-acetylmuramyl-(pentapeptide) pyrophosphoryl-undecaprenol N-acetylglucosamine transferase: murG (AWU82_27490).
  UDP-glucose <=> D-Glucose 1-phosphate. UDP-glucose + H2O <=> UMP + D-Glucose 1-phosphate (R00287, EC 3.6.1.9). Catalysed by nucleoside triphosphate diphosphatase: AWU82_25070.
  Cellobiose <=> D-Glucose. Cellobiose + H2O <=> 2 D-Glucose (R00306, EC 3.2.1.21). Catalysed by beta-glucosidase: AWU82_22860.
  Cellodextrin <=> Cellobiose. Cellodextrin + (n-2) H2O <=> (n-2) D-Glucose + Cellobiose (R02887, EC 3.2.1.21). Catalysed by beta-glucosidase: AWU82_22860.
  beta-D-Glucoside <=> D-Glucose. beta-D-Glucoside + H2O <=> D-Glucose + ROH (R03527, EC 3.2.1.21). Catalysed by beta-glucosidase: AWU82_22860.
  D-Glucuronolactone <=> D-Glucarate. D-Glucuronolactone + NAD+ + 2 H2O <=> D-Glucarate + NADH + H+ (R02957, EC 1.2.1.3). Catalysed by aldehyde dehydrogenase (NAD+): AWU82_15830.
  D-Glucarate <=> 5-Dehydro-4-deoxy-D-glucarate. D-Glucarate <=> 5-Dehydro-4-deoxy-D-glucarate + H2O (R02752, EC 4.2.1.40). Catalysed by glucarate dehydratase: AWU82_05455, gudD (AWU82_11090).
  5-Dehydro-4-deoxy-D-glucarate <=> 2,5-Dioxopentanoate. 5-Dehydro-4-deoxy-D-glucarate <=> 2,5-Dioxopentanoate + H2O + CO2 (R02279, EC 4.2.1.41). Catalysed by 5-dehydro-4-deoxyglucarate dehydratase: kdgD (AWU82_19730).
  2,5-Dioxopentanoate <=> 2-Oxoglutarate. 2,5-Dioxopentanoate + NAD+ + H2O <=> 2-Oxoglutarate + NADH + H+ (R11768, EC 1.2.1.-). Catalysed by alpha-ketoglutaric semialdehyde dehydrogenase: AWU82_19725.
  D-Glucarate <=> 2-Dehydro-3-deoxy-D-glucarate. D-Glucarate <=> 2-Dehydro-3-deoxy-D-glucarate + H2O (R08056, EC 4.2.1.40). Catalysed by glucarate dehydratase: AWU82_05455, gudD.
  L-Arabinonate <=> 2-Dehydro-3-deoxy-L-arabinonate. L-Arabinonate <=> 2-Dehydro-3-deoxy-L-arabinonate + H2O (R02522, EC 4.2.1.25). Catalysed by L-arabonate dehydrase: AWU82_09465.
  O-Succinyl-L-homoserine <=> L-Homocysteine. O-Succinyl-L-homoserine + Hydrogen sulfide <=> L-Homocysteine + Succinate (R01288, EC 2.5.1.-). Catalysed by O-succinylhomoserine sulfhydrylase: AWU82_02505.
  Toluate <=> cis-1,2-Dihydroxy-4-methylcyclohexa-3,5-diene-1-carboxylate. Toluate + Oxygen + NADPH + H+ <=> cis-1,2-Dihydroxy-4-methylcyclohexa-3,5-diene-1-carboxylate + NADP+ (R05291, EC 1.14.12.-). Catalysed by benzoate/toluate 1,2-dioxygenase subunit alpha: benA; benzoate/toluate 1,2-dioxygenase subunit beta: benB; benzoate/toluate 1,2-dioxygenase reductase component: AWU82_15485.
  cis-1,2-Dihydroxy-4-methylcyclohexa-3,5-diene-1-carboxylate <=> 4-Methylcatechol. cis-1,2-Dihydroxy-4-methylcyclohexa-3,5-diene-1-carboxylate + NADP+ <=> 4-Methylcatechol + CO2 + NADPH + H+ (R05293, EC 1.3.1.67). Catalysed by dihydroxycyclohexadiene carboxylate dehydrogenase: benD.
  Indole-3-acetaldehyde <=> Indole-3-acetate. Indole-3-acetaldehyde + NAD+ + H2O <=> Indole-3-acetate + NADH + H+ (R02678, EC 1.2.1.3). Catalysed by aldehyde dehydrogenase (NAD+): AWU82_15830.
  L-Tryptophan <=> (Indol-3-yl)acetamide. L-Tryptophan + Oxygen <=> (Indol-3-yl)acetamide + CO2 + H2O (R00679, EC 1.13.12.3). Catalysed by tryptophan 2-monooxygenase: AWU82_26715.
  (Indol-3-yl)acetamide <=> Indole-3-acetate. (Indol-3-yl)acetamide + H2O <=> Indole-3-acetate + Ammonia (R03096, EC 3.5.1.4, 3.5.1.-). Catalysed by amidase: AWU82_09630, AWU82_22840, AWU82_25520; indoleacetamide hydrolase: AWU82_26720.
  3-Indoleacetonitrile <=> Indole-3-acetate. 3-Indoleacetonitrile + 2 H2O <=> Indole-3-acetate + Ammonia (R03093, EC 3.5.5.1). Catalysed by nitrilase: AWU82_14330.
  4-Hydroxybenzoyl-CoA <=> 4-Hydroxybenzoate. 4-Hydroxybenzoyl-CoA + H2O <=> 4-Hydroxybenzoate + CoA (R01301, EC 3.1.2.23). Catalysed by 4-hydroxybenzoyl-CoA thioesterase: ybgC (AWU82_26030).
  3-Hydroxyanthranilate <=> Cinnavalininate. 2 3-Hydroxyanthranilate + 4 Oxygen <=> Cinnavalininate + 2 Superoxide + 2 Hydrogen peroxide + 2 H+ (R02670, EC 1.11.1.21, 1.11.1.6). Catalysed by catalase: AWU82_06085, AWU82_10765, AWU82_15825, AWU82_16580, AWU82_17440; catalase-peroxidase: katG.
  Nicotinate D-ribonucleotide <=> Nicotinate. Nicotinate D-ribonucleotide + Diphosphate + ADP + Orthophosphate <=> Nicotinate + 5-Phospho-alpha-D-ribose 1-diphosphate + ATP + H2O + H+ (R01724, EC 6.3.4.21). Catalysed by nicotinate phosphoribosyltransferase: pncB (AWU82_04455).
  Nicotinate <=> Nicotinamide. Nicotinamide + H2O <=> Nicotinate + Ammonia (R01268, EC 3.5.1.19). Catalysed by nicotinamidase/pyrazinamidase: AWU82_13175.
  Nicotinate D-ribonucleotide <=> Deamino-NAD+. Deamino-NAD+ + H2O <=> AMP + Nicotinate D-ribonucleotide (R03004, EC 3.6.1.22, 3.6.1.9). Catalysed by NAD+ diphosphatase: AWU82_13205; nucleoside triphosphate diphosphatase: AWU82_25070.
  Nicotinate D-ribonucleotide <=> Nicotinate D-ribonucleoside. Nicotinate D-ribonucleotide + H2O <=> Nicotinate D-ribonucleoside + Orthophosphate (R03346, EC 3.1.3.5). Catalysed by 5'-nucleotidase: AWU82_24050; 5'/3'-nucleotidase: AWU82_03790.
  NAD+ <=> NADP+. ATP + NAD+ <=> ADP + NADP+ (R00104, EC 2.7.1.23). Catalysed by NAD+ kinase: AWU82_17850.
  NAD+ <=> NADP+. NADPH + NAD+ <=> NADP+ + NADH (R00112, EC 1.6.1.1). Catalysed by NAD(P) transhydrogenase: AWU82_11935.
  NAD+ <=> NADP+. NADPH + NAD+ + H+ <=> NADP+ + NADH + H+ (R13176, EC 7.1.1.1). Catalysed by proton-translocating NAD(P)+ transhydrogenase subunit alpha: AWU82_05180, AWU82_05185; proton-translocating NAD(P)+ transhydrogenase subunit beta: AWU82_05190.
  dGDP <=> dGTP. dGTP + Pyruvate <=> dGDP + Phosphoenolpyruvate (R01858, EC 2.7.1.40). Catalysed by pyruvate kinase: pyk.

This pathway is Metabolic pathways - Pseudomonas glycinae.
KEGG pathway pgy01100
